Path2Models BMID000000142300: Lysine biosynthesis
Organism: Chlamydia trachomatis A/7249
12 reactions and 16 genes.
The model assigns no subsystems; reactions are grouped by the KEGG pathway of their KEGG reaction, so a group may be only a fragment of its pathway. Arrows are two-way because the pipeline did not curate directions.

reaction | equation | compartment | EC | gene rule | PMID
MNXR861_i: ATP:L-aspartate 4-phosphotransferase | ATP + L-aspartate(1-) ⇌ 4-phosphonato-L-aspartic acid(2-) + ADP | intracellular | 2.7.2.4 | A7249_00386 or MetaCyc_GJU4_383_MONOMER or MetaCyc_GJU4_713_MONOMER | -
MNXR832_i: L-Aspartate-4-semialdehyde:NADP+ oxidoreductase (phosphorylating) | H(+) + 4-phosphonato-L-aspartic acid(2-) + NADPH ⇌ L-aspartate 4-semialdehyde + NADP(+) + phosphate | intracellular | 1.2.1.11 | A7249_00387 or MetaCyc_GJU4_384_MONOMER | -
MNXR61396_i: L-aspartate-4-semialdehyde hydro-lyase [adding pyruvate and cyclizing; (2S,4S)-4-hydroxy-2,3,4,5-tetrahydrodipicolinate-forming] | pyruvate + L-aspartate 4-semialdehyde ⇌ H(+) + H2O + (4S)-4-hydroxy-2,3,4,5-tetrahydro-(2S)-dipicolinate | intracellular | 4.3.3.-, 4.3.3.7 | A7249_00385 or MetaCyc_GJU4_382_MONOMER | -
MNXR3045_i: L-homoserine:NADP+ oxidoreductase | H(+) + L-aspartate 4-semialdehyde + NADPH ⇌ L-homoserine zwitterion + NADP(+) | intracellular | 1.1.1.3 | MetaCyc_GJU4_383_MONOMER | -
MNXR1556_i: 2,3,4,5-Tetrahydrodipicolinate:NADP+ oxidoreductase | H(+) + NADPH + (S)-2,3-dihydrodipicolinate ⇌ (S)-2,3,4,5-tetrahydrodipicolinate(2-) + NADP(+) | intracellular | 1.3.1.26 | A7249_00388 | -
MNXR33992_i: LL-2,6-diaminoheptanedioate:2-oxoglutarate aminotransferase | H(+) + H2O + (S)-2,3,4,5-tetrahydrodipicolinate(2-) + L-glutamate ⇌ 2-oxoglutarate + (2S,6S)-2,6-diaminopimelic acid dizwitterion | intracellular | 2.6.1.83 | A7249_00417 or MetaCyc_GJU4_412_MONOMER | -
MNXR1432_i: LL-2,6-Diaminoheptanedioate 2-epimerase | (2S,6S)-2,6-diaminopimelic acid dizwitterion ⇌ meso-2,6-diaminopimelic acid dizwitterion | intracellular | 5.1.1.7 | A7249_00461 or MetaCyc_GJU4_456_MONOMER | -
MNXR5186_i: UDP-N-acetylmuramoyl-L-alanyl-D-glutamate:(L)-meso-2,6-diaminoheptanedioate gamma-ligase (ADP-forming) | H(+) + UDP-N-acetylmuramoyl-L-alanyl-D-gamma-glutamyl-meso-2,6-diaminoheptanedioate(4-) + ADP + phosphate ⇌ ATP + meso-2,6-diaminopimelic acid dizwitterion + UDP-N-acetylmuramoyl-L-alanyl-D-glutamate(4-) | intracellular | 6.3.2.13 | A7249_00285 or MetaCyc_GJU4_283_MONOMER | -
MNXR1430_i: meso-2,6-diaminoheptanedioate carboxy-lyase (L-lysine-forming) | H(+) + meso-2,6-diaminopimelic acid dizwitterion ⇌ CO(2) + L-lysinium(1+) | intracellular | 4.1.1.20 | - | -
MNXR15595_i: 2,3,4,5-Tetrahydrodipicolinate:NAD+ oxidoreductase | H(+) + NADH(2-) + (S)-2,3-dihydrodipicolinate ⇌ (S)-2,3,4,5-tetrahydrodipicolinate(2-) + NAD(+) | intracellular | 1.3.1.26 | A7249_00388 | -
MNXR15641_i: R04336 | H(+) + H2O + (S)-2,3,4,5-tetrahydrodipicolinate(2-) ⇌ (S)-2-amino-6-oxopimelate | intracellular | 3.5.99.- | - | -
MNXR5251_i: UDP-N-acetylmuramoyl-L-alanyl-D-glutamyl-meso-2,6-diaminoheptanedioate:D-alanyl-D-alanine ligase(ADP-forming) | H(+) + UDP-N-acetylmuramoyl-L-alanyl-D-glutamyl-6-carboxy-L-lysyl-D-alanyl-D-alanine + ADP + phosphate ⇌ UDP-N-acetylmuramoyl-L-alanyl-D-gamma-glutamyl-meso-2,6-diaminoheptanedioate(4-) + ATP + D-alanyl-D-alanine | intracellular | 6.3.2.10, 6.3.2.15 | A7249_00816 or MetaCyc_GJU4_805_MONOMER | -

Genes: A7249_00386, MetaCyc_GJU4_383_MONOMER, MetaCyc_GJU4_713_MONOMER, A7249_00387, MetaCyc_GJU4_384_MONOMER, A7249_00417, MetaCyc_GJU4_412_MONOMER, A7249_00816, MetaCyc_GJU4_805_MONOMER, A7249_00385, MetaCyc_GJU4_382_MONOMER, A7249_00388, A7249_00461, MetaCyc_GJU4_456_MONOMER, A7249_00285, MetaCyc_GJU4_283_MONOMER